faecalibacterium_taiwanense (brovolia/bacmodel): L-leucine biosynthesis
Organism: Faecalibacterium taiwanense
11 reactions and 5 genes.

1. (2R,3S)-3-methylmalate:NAD+ oxidoreductase, EC 1.1.1.85
   NAD + D-erythro-3-Methylmalate -> CO2 + NADH + 2-Oxobutyrate  (cytosol)
   Genes: scaffold6_size222276_35
   KEGG R00994; MetaNetX MNXR106779

2. L-Leucine:2-oxoglutarate aminotransferase, EC 2.6.1.42
   2-Oxoglutarate + L-Leucine <-> L-Glutamate + 4MOP  (cytosol)
   Genes: scaffold4_size319973_276
   KEGG R01090; MetaNetX MNXR96229

3. L-Valine:2-oxoglutarate aminotransferase, EC 2.6.1.42
   2-Oxoglutarate + L-Valine <-> L-Glutamate + 3-Methyl-2-oxobutanoate  (cytosol)
   Genes: scaffold4_size319973_276
   KEGG R01214; MetaNetX MNXR96230

4. L-Isoleucine:2-oxoglutarate aminotransferase, EC 2.6.1.42
   2-Oxoglutarate + L-Isoleucine <-> L-Glutamate + 3MOP  (cytosol)
   Genes: scaffold4_size319973_276
   KEGG R02199; MetaNetX MNXR96228

5. acetyl-CoA:3-methyl-2-oxobutanoate C-acetyltransferase (thioester-hydrolysing, carboxymethyl-forming), EC 2.3.3.13
   H2O + Acetyl-CoA + 3-Methyl-2-oxobutanoate -> H+ + CoA + 2-Isopropylmalate  (cytosol)
   Genes: scaffold6_size222276_38
   KEGG R01213; MetaNetX MNXR100879

6. 2-Isopropylmalate hydro-lyase, EC 4.2.1.33
   2-Isopropylmalate <-> H2O + 2-Isopropylmaleate  (cytosol)
   Genes: scaffold6_size222276_36 and scaffold6_size222276_37
   KEGG R03968; MetaNetX MNXR100826

7. 3-Isopropylmalate hydro-lyase, EC 4.2.1.33
   3-Isopropylmalate <-> H2O + 2-Isopropylmaleate  (cytosol)
   Genes: scaffold6_size222276_36 and scaffold6_size222276_37
   KEGG R04001; MetaNetX MNXR100827

8. 3-isopropylmalate dehydratase, EC 4.2.1.33
   2-Isopropylmalate <-> 3-Isopropylmalate  (cytosol)
   Genes: scaffold6_size222276_36 and scaffold6_size222276_37
   KEGG R10170; MetaNetX MNXR113536

9. 3-Isopropylmalate:NAD+ oxidoreductase, EC 1.1.1.85
   NAD + 3-Isopropylmalate <-> H+ + NADH + 2-isopropyl-3-oxosuccinate  (cytosol)
   Genes: scaffold6_size222276_35
   KEGG R04426; MetaNetX MNXR100878

10. 2-Oxo-4-methyl-3-carboxypentanoate decarboxylation, EC 1.1.1.85
   H+ + 2-isopropyl-3-oxosuccinate -> CO2 + 4MOP  (cytosol)
   KEGG R01652; MetaNetX MNXR102180

11. 3-isopropylmalate dehydrogenase, EC 1.1.1.85
   NAD + 3-Isopropylmalate -> CO2 + NADH + 4MOP  (cytosol)
   Genes: scaffold6_size222276_35
   KEGG R10052; MetaNetX MNXR113436